YL45 (AGStecher/OMM12-Resource), a genome-scale metabolic model of Turicimonas muris: subsystems with one or two reactions (part 2 of 3)

1. L-Tryptophan:2-oxoglutarate aminotransferase, EC 2.6.1.1, 2.6.1.57, 2.6.1.27
   2-Oxoglutarate + L-Tryptophan <=> L-Glutamate + Indolepyruvate  (cytosol)
   Genes: QQQ96120_1
2. 5-Hydroxy-L-tryptophan:2-oxoglutarate aminotransferase, EC 2.6.1.1, 2.6.1.57, 2.6.1.27
   2-Oxoglutarate + 5-Hydroxy-L-tryptophan <=> L-Glutamate + 5-Hydroxyindolepyruvate  (cytosol)
   Genes: QQQ96120_1
Subsystem: L-tyrosine degradation IV (to 4-methylphenol)

1. L-Tryptophan:2-oxoglutarate aminotransferase, EC 2.6.1.1, 2.6.1.57, 2.6.1.27
   2-Oxoglutarate + L-Tryptophan <=> L-Glutamate + Indolepyruvate  (cytosol)
   Genes: QQQ96120_1
2. 5-Hydroxy-L-tryptophan:2-oxoglutarate aminotransferase, EC 2.6.1.1, 2.6.1.57, 2.6.1.27
   2-Oxoglutarate + 5-Hydroxy-L-tryptophan <=> L-Glutamate + 5-Hydroxyindolepyruvate  (cytosol)
   Genes: QQQ96120_1
Subsystem: atromentin biosynthesis

1. L-Tryptophan:2-oxoglutarate aminotransferase, EC 2.6.1.1, 2.6.1.57, 2.6.1.27
   2-Oxoglutarate + L-Tryptophan <=> L-Glutamate + Indolepyruvate  (cytosol)
   Genes: QQQ96120_1
2. 5-Hydroxy-L-tryptophan:2-oxoglutarate aminotransferase, EC 2.6.1.1, 2.6.1.57, 2.6.1.27
   2-Oxoglutarate + 5-Hydroxy-L-tryptophan <=> L-Glutamate + 5-Hydroxyindolepyruvate  (cytosol)
   Genes: QQQ96120_1
Subsystem: L-tyrosine degradation V (Stickland reaction)

1. L-Tryptophan:2-oxoglutarate aminotransferase, EC 2.6.1.1, 2.6.1.57, 2.6.1.27
   2-Oxoglutarate + L-Tryptophan <=> L-Glutamate + Indolepyruvate  (cytosol)
   Genes: QQQ96120_1
2. 5-Hydroxy-L-tryptophan:2-oxoglutarate aminotransferase, EC 2.6.1.1, 2.6.1.57, 2.6.1.27
   2-Oxoglutarate + 5-Hydroxy-L-tryptophan <=> L-Glutamate + 5-Hydroxyindolepyruvate  (cytosol)
   Genes: QQQ96120_1
Subsystem: indole-3-acetate biosynthesis VI (bacteria)

1. L-Tryptophan:2-oxoglutarate aminotransferase, EC 2.6.1.1, 2.6.1.57, 2.6.1.27
   2-Oxoglutarate + L-Tryptophan <=> L-Glutamate + Indolepyruvate  (cytosol)
   Genes: QQQ96120_1
2. 5-Hydroxy-L-tryptophan:2-oxoglutarate aminotransferase, EC 2.6.1.1, 2.6.1.57, 2.6.1.27
   2-Oxoglutarate + 5-Hydroxy-L-tryptophan <=> L-Glutamate + 5-Hydroxyindolepyruvate  (cytosol)
   Genes: QQQ96120_1
Subsystem: L-tryptophan degradation IV (via indole-3-lactate)

1. L-Tryptophan:2-oxoglutarate aminotransferase, EC 2.6.1.1, 2.6.1.57, 2.6.1.27
   2-Oxoglutarate + L-Tryptophan <=> L-Glutamate + Indolepyruvate  (cytosol)
   Genes: QQQ96120_1
2. 5-Hydroxy-L-tryptophan:2-oxoglutarate aminotransferase, EC 2.6.1.1, 2.6.1.57, 2.6.1.27
   2-Oxoglutarate + 5-Hydroxy-L-tryptophan <=> L-Glutamate + 5-Hydroxyindolepyruvate  (cytosol)
   Genes: QQQ96120_1
Subsystem: PWY-8017-2

1. L-Phenylalanine:2-oxoglutarate aminotransferase, EC 2.6.1.57
   2-Oxoglutarate + L-Phenylalanine <=> L-Glutamate + Phenylpyruvate  (cytosol)
   Genes: QQQ96120_1
Subsystem: L-histidine degradation V

1. L-Phenylalanine:2-oxoglutarate aminotransferase, EC 2.6.1.57
   2-Oxoglutarate + L-Phenylalanine <=> L-Glutamate + Phenylpyruvate  (cytosol)
   Genes: QQQ96120_1
Subsystem: L-homophenylalanine biosynthesis

1. Acetyl-CoA:carbon-dioxide ligase (ADP-forming), EC 6.4.1.2
   ATP + Acetyl-CoA + H2CO3 => Phosphate + H+ + ADP + Malonyl-CoA  (cytosol)
   Genes: (QQQ96330_1 or QQQ96738_1) and QQQ96331_1 and QQQ97275_1
Subsystem: jadomycin biosynthesis

1. Urea:carbon-dioxide ligase (ADP-forming), EC 6.3.4.6, 3.5.1.45
   ATP + H2CO3 + Urea => Phosphate + H+ + ADP + Allophanate  (cytosol)
   Genes: QQQ97327_1
2. Urea carboxylase, EC 6.3.4.6, 3.5.1.45
   H2O + CO2 + ATP + Urea => Phosphate + 2 H+ + ADP + Allophanate  (cytosol)
   Genes: QQQ97327_1
Subsystem: urea degradation I

1. L-Cysteine hydrogen-sulfide-lyase (deaminating; pyruvate-forming), EC 4.4.1.13, 4.4.1.6, 4.4.1.8
   H2O + L-Cysteine => H+ + Pyruvate + NH3 + H2S  (cytosol)
   Genes: QQQ95753_1
Subsystem: L-cysteine degradation II

1. sn-Glycerol-3-phosphate:NAD+ 2-oxidoreductase, EC 1.1.1.94
   H+ + NADH + Glycerone-phosphate => NAD + Glycerol-3-phosphate  (cytosol)
   Genes: QQQ96784_1
2. sn-Glycerol-3-phosphate:NADP+ 2-oxidoreductase, EC 1.1.1.94
   H+ + NADPH + Glycerone-phosphate => NADP + Glycerol-3-phosphate  (cytosol)
   Genes: QQQ96784_1
Subsystem: CDP-diacylglycerol biosynthesis II

1. sn-Glycerol-3-phosphate:NAD+ 2-oxidoreductase, EC 1.1.1.94
   H+ + NADH + Glycerone-phosphate => NAD + Glycerol-3-phosphate  (cytosol)
   Genes: QQQ96784_1
2. sn-Glycerol-3-phosphate:NADP+ 2-oxidoreductase, EC 1.1.1.94
   H+ + NADPH + Glycerone-phosphate => NADP + Glycerol-3-phosphate  (cytosol)
   Genes: QQQ96784_1
Subsystem: CDP-diacylglycerol biosynthesis I

1. sn-Glycerol-3-phosphate:NAD+ 2-oxidoreductase, EC 1.1.1.94
   H+ + NADH + Glycerone-phosphate => NAD + Glycerol-3-phosphate  (cytosol)
   Genes: QQQ96784_1
2. sn-Glycerol-3-phosphate:NADP+ 2-oxidoreductase, EC 1.1.1.94
   H+ + NADPH + Glycerone-phosphate => NADP + Glycerol-3-phosphate  (cytosol)
   Genes: QQQ96784_1
Subsystem: CDP-diacylglycerol biosynthesis III

1. sn-Glycerol-3-phosphate:NAD+ 2-oxidoreductase, EC 1.1.1.94
   H+ + NADH + Glycerone-phosphate => NAD + Glycerol-3-phosphate  (cytosol)
   Genes: QQQ96784_1
Subsystem: glycerol-3-phosphate shuttle

1. sn-Glycerol-3-phosphate:NAD+ 2-oxidoreductase, EC 1.1.1.94
   H+ + NADH + Glycerone-phosphate => NAD + Glycerol-3-phosphate  (cytosol)
   Genes: QQQ96784_1
Subsystem: phosphatidate biosynthesis (yeast)

1. L-Cysteine:2-oxoglutarate aminotransferase, EC 2.6.1.1
   2-Oxoglutarate + L-Cysteine <=> L-Glutamate + Mercaptopyruvate  (cytosol)
   Genes: QQQ96120_1
Subsystem: L-cysteine degradation III

1. O3-acetyl-L-serine:hydrogen-sulfide 2-amino-2-carboxyethyltransferase, EC 2.5.1.47
   O-Acetyl-L-serine + H2S => Acetate + L-Cysteine  (cytosol)
   Genes: QQQ96806_1
Subsystem: L-cysteine biosynthesis VIII (Thermococcus kodakarensis)

1. L-cysteinylglycine dipeptidase, EC 3.4.11.1, 3.4.1.1
   H2O + Cys-Gly => Glycine + L-Cysteine  (cytosol)
   Genes: QQQ96945_1
2. rxn12003, EC 3.4.11.1, 3.4.1.1
   H2O + R-S-Cysteinylglycine <=> H+ + Glycine + R-S-Alanine  (cytosol)
   Genes: QQQ96945_1
Subsystem: PWY3

1. 3-aminopropanal:NAD+ oxidoreductase, EC 1.2.1.3, 1.1.1.70
   2 H+ + NADH + beta-Alanine <=> H2O + NAD + 3-Aminopropanal  (cytosol)
   Genes: QQQ96963_1
2. 4-aminobutanal:NAD+ 1-oxidoreductase, EC 1.2.1.3, 1.1.1.70
   H2O + NAD + 4-Aminobutanal => 2 H+ + NADH + GABA  (cytosol)
   Genes: QQQ96963_1
Subsystem: putrescine degradation I

1. 3-aminopropanal:NAD+ oxidoreductase, EC 1.2.1.3, 1.1.1.70
   2 H+ + NADH + beta-Alanine <=> H2O + NAD + 3-Aminopropanal  (cytosol)
   Genes: QQQ96963_1
2. 4-aminobutanal:NAD+ 1-oxidoreductase, EC 1.2.1.3, 1.1.1.70
   H2O + NAD + 4-Aminobutanal => 2 H+ + NADH + GABA  (cytosol)
   Genes: QQQ96963_1
Subsystem: putrescine degradation IV

1. 3-aminopropanal:NAD+ oxidoreductase, EC 1.2.1.3, 1.1.1.70
   2 H+ + NADH + beta-Alanine <=> H2O + NAD + 3-Aminopropanal  (cytosol)
   Genes: QQQ96963_1
2. 4-aminobutanal:NAD+ 1-oxidoreductase, EC 1.2.1.3, 1.1.1.70
   H2O + NAD + 4-Aminobutanal => 2 H+ + NADH + GABA  (cytosol)
   Genes: QQQ96963_1
Subsystem: putrescine degradation V

1. 5,10-Methylenetetrahydrofolate:glycine hydroxymethyltransferase, EC 2.1.2.1
   H2O + Glycine + 5-10-Methylenetetrahydrofolate <=> L-Serine + Tetrahydrofolate  (cytosol)
   Genes: QQQ95961_1
2. 5,10-methylenetetrahydromethanopterin:glycine hydroxymethyltransferase, EC 2.1.2.1
   L-Serine + H4MPT => H2O + Glycine + 5,10-Methylenetetrahydromethanopterin  (cytosol)
   Genes: QQQ95961_1 Closed in the default model.
Subsystem: glycine biosynthesis I

1. 5,10-Methylenetetrahydrofolate:glycine hydroxymethyltransferase, EC 2.1.2.1
   H2O + Glycine + 5-10-Methylenetetrahydrofolate <=> L-Serine + Tetrahydrofolate  (cytosol)
   Genes: QQQ95961_1
2. 5,10-methylenetetrahydromethanopterin:glycine hydroxymethyltransferase, EC 2.1.2.1
   L-Serine + H4MPT => H2O + Glycine + 5,10-Methylenetetrahydromethanopterin  (cytosol)
   Genes: QQQ95961_1 Closed in the default model.
Subsystem: glycine betaine degradation II (mammalian)

1. 5-Methyltetrahydrofolate:L-homocysteine S-methyltransferase, EC 2.1.1.13
   Homocysteine + 5-Methyltetrahydrofolate => L-Methionine + Tetrahydrofolate  (cytosol)
2. 5-methyltetrahydropteroyltri-L-glutamate:L-selenohomocysteine Se-methyltransferase, EC 2.1.1.13
   5-Methyltetrahydropteroyltri-L-glutamate + Selenohomocysteine <=> Tetrahydropteroyltri-L-glutamate + Selenomethionine  (cytosol)
Subsystem: L-methionine salvage from L-homocysteine

1. UMP:diphosphate phospho-alpha-D-ribosyltransferase, EC 2.4.2.9
   Uracil + PRPP => PPi + H+ + UMP  (cytosol)
   Genes: QQQ97473_1
Subsystem: pyrimidine nucleobases salvage I

1. ATP:glycerone phosphotransferase, EC 2.7.1.29
   ATP + Glycerone => H+ + ADP + Glycerone-phosphate  (cytosol)
Subsystem: glycerol degradation II

1. ATP:choline phosphotransferase, EC 2.7.1.32
   ATP + Choline => H+ + ADP + Phosphocholine  (cytosol)
   Genes: QQQ96322_1
Subsystem: prenylated FMNH2 biosynthesis

1. ATP:choline phosphotransferase, EC 2.7.1.32
   ATP + Choline => H+ + ADP + Phosphocholine  (cytosol)
   Genes: QQQ96322_1
Subsystem: phosphatidylcholine biosynthesis I

1. ATP:choline phosphotransferase, EC 2.7.1.32
   ATP + Choline => H+ + ADP + Phosphocholine  (cytosol)
   Genes: QQQ96322_1
Subsystem: plasmalogen biosynthesis I (aerobic)

1. ATP:choline phosphotransferase, EC 2.7.1.32
   ATP + Choline => H+ + ADP + Phosphocholine  (cytosol)
   Genes: QQQ96322_1
Subsystem: type IV lipoteichoic acid biosynthesis (S. pneumoniae)

1. ATP:choline phosphotransferase, EC 2.7.1.32
   ATP + Choline => H+ + ADP + Phosphocholine  (cytosol)
   Genes: QQQ96322_1
Subsystem: cell-surface glycoconjugate-linked phosphocholine biosynthesis

1. Glycerol:NAD+ oxidoreductase, EC 1.1.1.21, 1.1.1.139
   NAD + Glycerol <=> H+ + NADH + D-Glyceraldehyde  (cytosol)
   Genes: QQQ97131_1
Subsystem: ethanol degradation I

1. Glycerol:NAD+ oxidoreductase, EC 1.1.1.21, 1.1.1.139
   NAD + Glycerol <=> H+ + NADH + D-Glyceraldehyde  (cytosol)
   Genes: QQQ97131_1
2. acetaldehyde hydro-lyase, EC 4.2.1.112
   H2O + Ethyne => Acetaldehyde  (cytosol)
   Genes: QQQ97429_1
Subsystem: acetylene degradation

1. Glycerol:NAD+ oxidoreductase, EC 1.1.1.21, 1.1.1.139
   NAD + Glycerol <=> H+ + NADH + D-Glyceraldehyde  (cytosol)
   Genes: QQQ97131_1
Subsystem: ethanolamine utilization

1. Glycerol:NAD+ oxidoreductase, EC 1.1.1.21, 1.1.1.139
   NAD + Glycerol <=> H+ + NADH + D-Glyceraldehyde  (cytosol)
   Genes: QQQ97131_1
Subsystem: pyruvate fermentation to ethanol I

1. Glycerol:NAD+ oxidoreductase, EC 1.1.1.21, 1.1.1.139
   NAD + Glycerol <=> H+ + NADH + D-Glyceraldehyde  (cytosol)
   Genes: QQQ97131_1
Subsystem: acetaldehyde biosynthesis I

1. Glycerol:NAD+ oxidoreductase, EC 1.1.1.21, 1.1.1.139
   NAD + Glycerol <=> H+ + NADH + D-Glyceraldehyde  (cytosol)
   Genes: QQQ97131_1
Subsystem: pyruvate fermentation to ethanol III

1. Glycerol:NAD+ oxidoreductase, EC 1.1.1.21, 1.1.1.139
   NAD + Glycerol <=> H+ + NADH + D-Glyceraldehyde  (cytosol)
   Genes: QQQ97131_1
Subsystem: (S)-propane-1,2-diol degradation

1. ATP:D-ribose-5-phosphate diphosphotransferase, EC 2.7.6.1
   ATP + ribose-5-phosphate => H+ + AMP + PRPP  (cytosol)
   Genes: QQQ98010_1
2. ATP:D-ribose-5-phosphate diphosphotransferase, EC 2.7.6.1
   ATP + alpha-D-Ribose 5-phosphate => H+ + AMP + PRPP  (cytosol)
   Genes: QQQ98010_1
Subsystem: PRPP biosynthesis

1. D-Ribose 1,5-phosphomutase, EC 5.4.2.2, 2.7.5.1
   Ribose 1-phosphate <=> ribose-5-phosphate  (cytosol)
   Genes: QQQ97635_1
2. D-Ribose 1,5-phosphomutase, EC 5.4.2.2, 2.7.5.1
   Ribose 1-phosphate <=> alpha-D-Ribose 5-phosphate  (cytosol)
   Genes: QQQ97635_1
Subsystem: purine ribonucleosides degradation

1. D-Ribose 1,5-phosphomutase, EC 5.4.2.2, 2.7.5.1
   Ribose 1-phosphate <=> ribose-5-phosphate  (cytosol)
   Genes: QQQ97635_1
2. D-Ribose 1,5-phosphomutase, EC 5.4.2.2, 2.7.5.1
   Ribose 1-phosphate <=> alpha-D-Ribose 5-phosphate  (cytosol)
   Genes: QQQ97635_1
Subsystem: 2'-deoxy-alpha-D-ribose 1-phosphate degradation

1. Uridine ribohydrolase, EC 3.2.2.3
   H2O + Uridine <=> Uracil + D-Ribose  (cytosol)
   Genes: QQQ96131_1 or QQQ97529_1
2. Uridine ribohydrolase, EC 3.2.2.3
   H2O + Uridine <=> Uracil + beta-D-Ribofuranose  (cytosol)
   Genes: QQQ96131_1 or QQQ97529_1
Subsystem: pyrimidine ribonucleosides salvage II

1. Uridine ribohydrolase, EC 3.2.2.3
   H2O + Uridine <=> Uracil + D-Ribose  (cytosol)
   Genes: QQQ96131_1 or QQQ97529_1
2. Uridine ribohydrolase, EC 3.2.2.3
   H2O + Uridine <=> Uracil + beta-D-Ribofuranose  (cytosol)
   Genes: QQQ96131_1 or QQQ97529_1
Subsystem: pyrimidine ribonucleosides salvage III

1. L-Citrulline:L-aspartate ligase (AMP-forming), EC 6.3.4.5
   ATP + L-Aspartate + Citrulline => PPi + 2 H+ + AMP + L-Argininosuccinate  (cytosol)
   Genes: QQQ96950_1
2. 2-(Nomega-L-arginino)succinate arginine-lyase (fumarate-forming), EC 4.3.2.1
   L-Argininosuccinate <=> Fumarate + L-Arginine  (cytosol)
   Genes: QQQ96398_1 or QQQ96420_1 or QQQ96560_1 or QQQ97368_1 or QQQ97795_1
Subsystem: nitric oxide biosynthesis II (mammals)

1. L-Citrulline:L-aspartate ligase (AMP-forming), EC 6.3.4.5
   ATP + L-Aspartate + Citrulline => PPi + 2 H+ + AMP + L-Argininosuccinate  (cytosol)
   Genes: QQQ96950_1
2. 2-(Nomega-L-arginino)succinate arginine-lyase (fumarate-forming), EC 4.3.2.1
   L-Argininosuccinate <=> Fumarate + L-Arginine  (cytosol)
   Genes: QQQ96398_1 or QQQ96420_1 or QQQ96560_1 or QQQ97368_1 or QQQ97795_1
Subsystem: canavanine biosynthesis

1. Glutathione:dehydroascorbate oxidoreductase, EC 1.8.5.1
   L-Ascorbate + Oxidized glutathione => 2 GSH + Dehydroascorbate  (cytosol)
   Genes: QQQ97592_1
Subsystem: ascorbate glutathione cycle

1. Glutathione:dehydroascorbate oxidoreductase, EC 1.8.5.1
   L-Ascorbate + Oxidized glutathione => 2 GSH + Dehydroascorbate  (cytosol)
   Genes: QQQ97592_1
Subsystem: ascorbate recycling (cytosolic)

1. Isopentenyl-diphosphate delta3-delta2-isomerase, EC 5.3.3.2
   Isopentenyldiphosphate <=> DMAPP  (cytosol)
2. Isopentenyl phosphate isomerase, EC 5.3.3.2
   Isopentenyl phosphate <=> DMAP  (cytosol)
Subsystem: mevalonate pathway II (archaea)

1. Isopentenyl-diphosphate delta3-delta2-isomerase, EC 5.3.3.2
   Isopentenyldiphosphate <=> DMAPP  (cytosol)
2. Isopentenyl phosphate isomerase, EC 5.3.3.2
   Isopentenyl phosphate <=> DMAP  (cytosol)
Subsystem: isoprene biosynthesis II (engineered)

1. Isopentenyl-diphosphate delta3-delta2-isomerase, EC 5.3.3.2
   Isopentenyldiphosphate <=> DMAPP  (cytosol)
2. Isopentenyl phosphate isomerase, EC 5.3.3.2
   Isopentenyl phosphate <=> DMAP  (cytosol)
Subsystem: mevalonate pathway III (archaea)

1. Isopentenyl-diphosphate delta3-delta2-isomerase, EC 5.3.3.2
   Isopentenyldiphosphate <=> DMAPP  (cytosol)
2. Isopentenyl phosphate isomerase, EC 5.3.3.2
   Isopentenyl phosphate <=> DMAP  (cytosol)
Subsystem: mevalonate pathway IV (archaea)

1. Isopentenyl-diphosphate delta3-delta2-isomerase, EC 5.3.3.2
   Isopentenyldiphosphate <=> DMAPP  (cytosol)
2. Isopentenyl phosphate isomerase, EC 5.3.3.2
   Isopentenyl phosphate <=> DMAP  (cytosol)
Subsystem: mevalonate pathway I

1. L-histidine ammonia-lyase (urocanate-forming), EC 4.3.1.3
   L-Histidine => NH3 + Urocanate  (cytosol)
   Genes: QQQ95671_1 or QQQ97630_1
Subsystem: L-histidine degradation I

1. L-histidine ammonia-lyase (urocanate-forming), EC 4.3.1.3
   L-Histidine => NH3 + Urocanate  (cytosol)
   Genes: QQQ95671_1 or QQQ97630_1
Subsystem: L-histidine degradation VI

1. L-histidine ammonia-lyase (urocanate-forming), EC 4.3.1.3
   L-Histidine => NH3 + Urocanate  (cytosol)
   Genes: QQQ95671_1 or QQQ97630_1
Subsystem: L-histidine degradation II

1. Butanoate:CoA ligase (AMP-forming), EC 6.2.1.2, 6.2.1.3
   ATP + CoA + Butyrate => PPi + H+ + AMP + Butyryl-CoA  (cytosol)
   Genes: QQQ95969_1
Subsystem: cannabinoid biosynthesis

1. Butanoate:CoA ligase (AMP-forming), EC 6.2.1.2, 6.2.1.3
   ATP + CoA + Butyrate => PPi + H+ + AMP + Butyryl-CoA  (cytosol)
   Genes: QQQ95969_1
Subsystem: 4-oxopentanoate degradation

1. Butanoate:CoA ligase (AMP-forming), EC 6.2.1.2, 6.2.1.3
   ATP + CoA + Butyrate => PPi + H+ + AMP + Butyryl-CoA  (cytosol)
   Genes: QQQ95969_1
Subsystem: 2-methyl-branched fatty acid beta-oxidation

1. Butanoate:CoA ligase (AMP-forming), EC 6.2.1.2, 6.2.1.3
   ATP + CoA + Butyrate => PPi + H+ + AMP + Butyryl-CoA  (cytosol)
   Genes: QQQ95969_1
Subsystem: valproate beta-oxidation

1. 5,10-methylenetetrahydrofolate:NADP+ oxidoreductase, EC 1.5.1.5
   NADP + 5-10-Methylenetetrahydrofolate <=> NADPH + 5-10-Methenyltetrahydrofolate  (cytosol)
   Genes: QQQ97099_1
2. 5,10-Methenyltetrahydrofolate 5-hydrolase(decyclizing), EC 3.5.4.9
   H2O + 5-10-Methenyltetrahydrofolate <=> H+ + 10-Formyltetrahydrofolate  (cytosol)
   Genes: QQQ97099_1
Subsystem: formaldehyde oxidation VII (THF pathway)

1. (S)-Malate:CoA ligase (ADP-forming), EC 6.2.1.9
   ATP + CoA + L-Malate => Phosphate + ADP + Malyl-CoA  (cytosol)
   Genes: QQQ95982_1 and QQQ95983_1
Subsystem: ethylmalonyl-CoA pathway

1. Nicotinamide amidohydrolase, EC 3.5.1.19
   H2O + Nicotinamide => NH3 + Niacin  (cytosol)
   Genes: QQQ95976_1
Subsystem: aldoxime degradation

1. 4-hydroxybenzaldehyde:NAD+ oxidoreductase, EC 1.2.1.28
   H2O + NAD + p-Hydroxybenzaldehyde <=> 2 H+ + NADH + 4-Hydroxybenzoate  (cytosol)
   Genes: QQQ96963_1
2. 3-hydroxybenzaldehyde:NAD+ oxidoreductase, EC 1.2.1.28
   H2O + NAD + 3-Hydroxybenzaldehyde <=> 2 H+ + NADH + 3-Hydroxybenzoate  (cytosol)
   Genes: QQQ96963_1
Subsystem: 4-hydroxymandelate degradation

1. 4-hydroxybenzaldehyde:NAD+ oxidoreductase, EC 1.2.1.28
   H2O + NAD + p-Hydroxybenzaldehyde <=> 2 H+ + NADH + 4-Hydroxybenzoate  (cytosol)
   Genes: QQQ96963_1
2. 3-hydroxybenzaldehyde:NAD+ oxidoreductase, EC 1.2.1.28
   H2O + NAD + 3-Hydroxybenzaldehyde <=> 2 H+ + NADH + 3-Hydroxybenzoate  (cytosol)
   Genes: QQQ96963_1
Subsystem: 4-hydroxybenzoate biosynthesis IV (plants)

1. D-Glycerate:NAD+ 2-oxidoreductase, EC 1.1.1.81
   NAD + Glycerate <=> H+ + NADH + Hydroxypyruvate  (cytosol)
   Genes: QQQ97654_1
2. D-Xylonate hydro-lyase, EC 4.2.1.82
   D-Xylonate => H2O + 2-Dehydro-3-deoxy-D-xylonate  (cytosol)
   Genes: QQQ96885_1
Subsystem: D-xylose degradation IV

1. D-Glycerate:NAD+ 2-oxidoreductase, EC 1.1.1.81
   NAD + Glycerate <=> H+ + NADH + Hydroxypyruvate  (cytosol)
   Genes: QQQ97654_1
2. L-Arabinonate hydro-lyase, EC 4.2.1.25
   L-Arabinonate => H2O + 2-Dehydro-3-deoxy-L-pentonate  (cytosol)
   Genes: QQQ96885_1
Subsystem: L-arabinose degradation IV

1. D-Glycerate:NAD+ 2-oxidoreductase, EC 1.1.1.81
   NAD + Glycerate <=> H+ + NADH + Hydroxypyruvate  (cytosol)
   Genes: QQQ97654_1
2. D-Glycerate:NADP+ 2-oxidoreductase, EC 1.1.1.81
   NADP + Glycerate <=> H+ + NADPH + Hydroxypyruvate  (cytosol)
   Genes: QQQ97654_1
Subsystem: L-serine biosynthesis II

1. Carbamoyl-phosphate:L-ornithine carbamoyltransferase, EC 2.1.3.3
   Carbamoylphosphate + Ornithine => Phosphate + H+ + Citrulline  (cytosol)
   Genes: QQQ97326_1
Subsystem: L-citrulline degradation

1. Carbamoyl-phosphate:L-ornithine carbamoyltransferase, EC 2.1.3.3
   Carbamoylphosphate + Ornithine => Phosphate + H+ + Citrulline  (cytosol)
   Genes: QQQ97326_1
Subsystem: L-ornithine degradation II (Stickland reaction)

1. Carbamoyl-phosphate:L-ornithine carbamoyltransferase, EC 2.1.3.3
   Carbamoylphosphate + Ornithine => Phosphate + H+ + Citrulline  (cytosol)
   Genes: QQQ97326_1
Subsystem: PWY-8187

1. Carbamoyl-phosphate:L-ornithine carbamoyltransferase, EC 2.1.3.3
   Carbamoylphosphate + Ornithine => Phosphate + H+ + Citrulline  (cytosol)
   Genes: QQQ97326_1
Subsystem: ARGDEGRAD-PWY2

1. Benzaldehyde:NAD+ oxidoreductase, EC 1.2.1.28
   H2O + NAD + Benzaldehyde <=> 2 H+ + NADH + Benzoate  (cytosol)
   Genes: QQQ96963_1
2. 3,4-Dihydroxyphenylacetaldehyde:NAD+ oxidoreductase, EC 1.2.1.3, 1.1.1.70
   H2O + NAD + Protocatechuatealdehyde <=> 2 H+ + NADH + Homoprotocatechuate  (cytosol)
   Genes: QQQ96963_1
Subsystem: 4-nitrotoluene degradation I

1. Benzaldehyde:NAD+ oxidoreductase, EC 1.2.1.28
   H2O + NAD + Benzaldehyde <=> 2 H+ + NADH + Benzoate  (cytosol)
   Genes: QQQ96963_1
2. 3,4-Dihydroxyphenylacetaldehyde:NAD+ oxidoreductase, EC 1.2.1.3, 1.1.1.70
   H2O + NAD + Protocatechuatealdehyde <=> 2 H+ + NADH + Homoprotocatechuate  (cytosol)
   Genes: QQQ96963_1
Subsystem: p-cymene degradation to p-cumate

1. Benzaldehyde:NAD+ oxidoreductase, EC 1.2.1.28
   H2O + NAD + Benzaldehyde <=> 2 H+ + NADH + Benzoate  (cytosol)
   Genes: QQQ96963_1
2. 3,4-Dihydroxyphenylacetaldehyde:NAD+ oxidoreductase, EC 1.2.1.3, 1.1.1.70
   H2O + NAD + Protocatechuatealdehyde <=> 2 H+ + NADH + Homoprotocatechuate  (cytosol)
   Genes: QQQ96963_1
Subsystem: (-)-dehydrodiconiferyl alcohol degradation

1. UDP-L-arabinose 4-epimerase, EC 5.1.3.5
   UDP-L-arabinose <=> UDP-xylose  (cytosol)
   Genes: QQQ96266_1
Subsystem: UDP-beta-L-arabinose biosynthesis I (from UDP-alpha-D-xylose)

1. 2,3-bisphospho-D-glycerate 2-phosphohydrolase, EC 5.4.2.11, 3.1.3.13
   H2O + DPG => Phosphate + 2 H+ + 3-Phosphoglycerate  (cytosol)
   Genes: QQQ97756_1
2. 2-Phospho-D-glycerate 2,3-phosphomutase, EC 5.4.2.11, 3.1.3.13
   2-Phospho-D-glycerate <=> 3-Phosphoglycerate  (cytosol)
   Genes: QQQ97756_1
Subsystem: Rapoport-Luebering glycolytic shunt

1. UDP galactose:undecaprenyl-phosphate galactose phosphotransferase, EC 2.7.8.6
   UDP-galactose + Undecaprenylphosphate <=> UMP + alpha-D-Galactosyl-diphosphoundecaprenol  (cytosol)
   Genes: QQQ96785_1
Subsystem: succinoglycan biosynthesis

1. UDP galactose:undecaprenyl-phosphate galactose phosphotransferase, EC 2.7.8.6
   UDP-galactose + Undecaprenylphosphate <=> UMP + alpha-D-Galactosyl-diphosphoundecaprenol  (cytosol)
   Genes: QQQ96785_1
Subsystem: Salmonella enterica serotype O:4 O antigen biosynthesis (group B1)

1. UDP galactose:undecaprenyl-phosphate galactose phosphotransferase, EC 2.7.8.6
   UDP-galactose + Undecaprenylphosphate <=> UMP + alpha-D-Galactosyl-diphosphoundecaprenol  (cytosol)
   Genes: QQQ96785_1
Subsystem: Salmonella enterica serotype O:8 O antigen biosynthesis

1. UDP galactose:undecaprenyl-phosphate galactose phosphotransferase, EC 2.7.8.6
   UDP-galactose + Undecaprenylphosphate <=> UMP + alpha-D-Galactosyl-diphosphoundecaprenol  (cytosol)
   Genes: QQQ96785_1
Subsystem: Salmonella enterica serotype O:9 O antigen biosynthesis

1. UDP galactose:undecaprenyl-phosphate galactose phosphotransferase, EC 2.7.8.6
   UDP-galactose + Undecaprenylphosphate <=> UMP + alpha-D-Galactosyl-diphosphoundecaprenol  (cytosol)
   Genes: QQQ96785_1
Subsystem: Salmonella enterica serotype O:3,10 O antigen biosynthesis

1. UDP galactose:undecaprenyl-phosphate galactose phosphotransferase, EC 2.7.8.6
   UDP-galactose + Undecaprenylphosphate <=> UMP + alpha-D-Galactosyl-diphosphoundecaprenol  (cytosol)
   Genes: QQQ96785_1
Subsystem: Salmonella enterica serotype O:9,46 O antigen biosynthesis

1. UDP galactose:undecaprenyl-phosphate galactose phosphotransferase, EC 2.7.8.6
   UDP-galactose + Undecaprenylphosphate <=> UMP + alpha-D-Galactosyl-diphosphoundecaprenol  (cytosol)
   Genes: QQQ96785_1
Subsystem: Salmonella enterica serotype O:2 O antigen biosynthesis

1. UDP galactose:undecaprenyl-phosphate galactose phosphotransferase, EC 2.7.8.6
   UDP-galactose + Undecaprenylphosphate <=> UMP + alpha-D-Galactosyl-diphosphoundecaprenol  (cytosol)
   Genes: QQQ96785_1
Subsystem: Salmonella enterica serotype O:9,46,27 O antigen biosynthesis

1. UDP galactose:undecaprenyl-phosphate galactose phosphotransferase, EC 2.7.8.6
   UDP-galactose + Undecaprenylphosphate <=> UMP + alpha-D-Galactosyl-diphosphoundecaprenol  (cytosol)
   Genes: QQQ96785_1
Subsystem: Porphyromonas gingivalis O-LPS antigen biosynthesis

1. 5-Formiminotetrahydrofolate ammonia-lyase (cyclizing), EC 4.3.1.4
   2 H+ + 5-Formiminotetrahydrofolate => NH3 + 5-10-Methenyltetrahydrofolate  (cytosol)
   Genes: QQQ97797_1
2. 5,10-Methenyltetrahydrofolate 5-hydrolase(decyclizing), EC 3.5.4.9
   H2O + 5-10-Methenyltetrahydrofolate <=> H+ + 10-Formyltetrahydrofolate  (cytosol)
   Genes: QQQ97099_1
Subsystem: purine nucleobases degradation I (anaerobic)

1. 5,10-Methenyltetrahydrofolate 5-hydrolase(decyclizing), EC 3.5.4.9
   H2O + 5-10-Methenyltetrahydrofolate <=> H+ + 10-Formyltetrahydrofolate  (cytosol)
   Genes: QQQ97099_1
Subsystem: tetrahydrofolate salvage from 5,10-methenyltetrahydrofolate

1. Dimethylallyl-diphosphate:isopentenyl-diphosphate, EC 2.5.1.1
   Isopentenyldiphosphate + DMAPP <=> PPi + H+ + Geranyldiphosphate  (cytosol)
   Genes: QQQ97055_1
Subsystem: geranyl diphosphate biosynthesis

1. Dimethylallyl-diphosphate:isopentenyl-diphosphate, EC 2.5.1.1
   Isopentenyldiphosphate + DMAPP <=> PPi + H+ + Geranyldiphosphate  (cytosol)
   Genes: QQQ97055_1
2. Geranyl-diphosphate:isopentenyl-diphosphate geranyltrans-transferase, EC 2.5.1.10
   Isopentenyldiphosphate + Geranyldiphosphate => PPi + H+ + Farnesyldiphosphate  (cytosol)
   Genes: QQQ97055_1
Subsystem: trans, trans-farnesyl diphosphate biosynthesis

1. Dimethylallyl-diphosphate:isopentenyl-diphosphate, EC 2.5.1.1
   Isopentenyldiphosphate + DMAPP <=> PPi + H+ + Geranyldiphosphate  (cytosol)
   Genes: QQQ97055_1
Subsystem: (3S)-linalool biosynthesis

1. Dimethylallyl-diphosphate:isopentenyl-diphosphate, EC 2.5.1.1
   Isopentenyldiphosphate + DMAPP <=> PPi + H+ + Geranyldiphosphate  (cytosol)
   Genes: QQQ97055_1
Subsystem: linalool biosynthesis I

1. Dimethylallyl-diphosphate:isopentenyl-diphosphate, EC 2.5.1.1
   Isopentenyldiphosphate + DMAPP <=> PPi + H+ + Geranyldiphosphate  (cytosol)
   Genes: QQQ97055_1
Subsystem: ipsdienol biosynthesis

1. Dimethylallyl-diphosphate:isopentenyl-diphosphate, EC 2.5.1.1
   Isopentenyldiphosphate + DMAPP <=> PPi + H+ + Geranyldiphosphate  (cytosol)
   Genes: QQQ97055_1
Subsystem: viridicatumtoxin biosynthesis

1. Dimethylallyl-diphosphate:isopentenyl-diphosphate, EC 2.5.1.1
   Isopentenyldiphosphate + DMAPP <=> PPi + H+ + Geranyldiphosphate  (cytosol)
   Genes: QQQ97055_1
Subsystem: (3R)-linalool biosynthesis

1. Chorismate pyruvatemutase, EC 5.4.99.5
   Chorismate => Prephenate  (cytosol)
   Genes: QQQ96389_1
2. L-arogenate:2-oxoglutarate aminotransferase, EC 2.6.1.57
   Oxaloacetate + Pretyrosine <=> L-Aspartate + Prephenate  (cytosol)
   Genes: QQQ96120_1
Subsystem: L-tyrosine biosynthesis II

1. Chorismate pyruvatemutase, EC 5.4.99.5
   Chorismate => Prephenate  (cytosol)
   Genes: QQQ96389_1
2. L-arogenate:2-oxoglutarate aminotransferase, EC 2.6.1.57
   Oxaloacetate + Pretyrosine <=> L-Aspartate + Prephenate  (cytosol)
   Genes: QQQ96120_1
Subsystem: L-tyrosine biosynthesis III

1. Chorismate pyruvatemutase, EC 5.4.99.5
   Chorismate => Prephenate  (cytosol)
   Genes: QQQ96389_1
Subsystem: salinosporamide A biosynthesis

1. Chorismate pyruvatemutase, EC 5.4.99.5
   Chorismate => Prephenate  (cytosol)
   Genes: QQQ96389_1
Subsystem: bacilysin biosynthesis

1. chorismate:L-glutamine aminotransferase, EC 2.6.1.85, 6.3.5.8
   L-Glutamine + Chorismate <=> L-Glutamate + ADC  (cytosol)
   Genes: QQQ95969_1
2. 4-amino-4-deoxychorismate pyruvate-lyase, EC 4.1.3.38
   ADC => H+ + Pyruvate + ABEE  (cytosol)
   Genes: QQQ97023_1
Subsystem: 4-aminobenzoate biosynthesis

1. chorismate:L-glutamine aminotransferase, EC 2.6.1.85, 6.3.5.8
   L-Glutamine + Chorismate <=> L-Glutamate + ADC  (cytosol)
   Genes: QQQ95969_1
Subsystem: chloramphenicol biosynthesis

1. Prephenate:NAD+ oxidoreductase(decarboxylating), EC 1.3.1.12
   NAD + Prephenate => CO2 + NADH + p-hydroxyphenylpyruvate  (cytosol)
   Genes: QQQ97517_1 or QQQ97555_1
Subsystem: 3-dimethylallyl-4-hydroxybenzoate biosynthesis

1. D-Mannose 6-phosphate 1,6-phosphomutase, EC 5.4.2.8, 2.7.5.7
   D-mannose-6-phosphate <=> D-Mannose1-phosphate  (cytosol)
   Genes: QQQ97635_1
Subsystem: beta-(1,4)-mannan degradation

1. D-Mannose 6-phosphate 1,6-phosphomutase, EC 5.4.2.8, 2.7.5.7
   D-mannose-6-phosphate <=> D-Mannose1-phosphate  (cytosol)
   Genes: QQQ97635_1
Subsystem: beta-1,4-D-mannosyl-N-acetyl-D-glucosamine degradation

1. Phosphoenolpyruvate:D-erythrose-4-phosphate C-(1-carboxyvinyl)transferase (phosphate hydrolysing, 2-carboxy-2-oxoethyl-forming), EC 2.5.1.54, 4.1.2.15
   H2O + Phosphoenolpyruvate + D-Erythrose4-phosphate => Phosphate + DAHP  (cytosol)
   Genes: QQQ97517_1 or QQQ97555_1
2. 2-Dehydro-3-deoxy-D-arabino-heptonate 7-phosphate phosphate-lyase (cyclyzing), EC 4.2.3.4, 4.6.1.3
   DAHP => Phosphate + 5-Dehydroquinate  (cytosol)
   Genes: QQQ96087_1
Subsystem: 3-dehydroquinate biosynthesis I

1. L-2-Aminoadipate:2-oxoglutarate aminotransferase, EC 2.6.1.39
   2-Oxoglutarate + L-2-Aminoadipate <=> L-Glutamate + 2-Oxoadipate  (cytosol)
   Genes: QQQ96677_1
Subsystem: L-lysine degradation XI (mammalian)

1. L-2-Aminoadipate:2-oxoglutarate aminotransferase, EC 2.6.1.39
   2-Oxoglutarate + L-2-Aminoadipate <=> L-Glutamate + 2-Oxoadipate  (cytosol)
   Genes: QQQ96677_1
Subsystem: L-lysine degradation V

1. L-2-Aminoadipate:2-oxoglutarate aminotransferase, EC 2.6.1.39
   2-Oxoglutarate + L-2-Aminoadipate <=> L-Glutamate + 2-Oxoadipate  (cytosol)
   Genes: QQQ96677_1
Subsystem: L-lysine degradation II (L-pipecolate pathway)

1. Geranyl-diphosphate:isopentenyl-diphosphate geranyltrans-transferase, EC 2.5.1.10
   Isopentenyldiphosphate + Geranyldiphosphate => PPi + H+ + Farnesyldiphosphate  (cytosol)
   Genes: QQQ97055_1
2. trans,trans-Farnesyl-diphosphate:isopentenyl-diphosphate farnesyltranstransferase, EC 2.5.1.29
   Isopentenyldiphosphate + Farnesyldiphosphate => PPi + H+ + Geranylgeranyl diphosphate  (cytosol)
   Genes: QQQ97055_1
Subsystem: methyl phomopsenoate biosynthesis

1. 6-Phospho-D-gluconate hydro-lyase(2-dehydro-3-deoxy-6-phospho-D-gluconate-forming), EC 4.2.1.12
   6-Phospho-D-gluconate => H2O + 2-Keto-3-deoxy-6-phosphogluconate  (cytosol)
   Genes: QQQ96885_1
2. 6-Phospho-D-gluconate hydro-lyase(2-dehydro-3-deoxy-6-phospho-D-gluconate-forming), EC 4.2.1.12
   6-Phospho-D-gluconate => H2O + 2-Dehydro-3-deoxy-D-galactonate 6-phosphate  (cytosol)
   Genes: QQQ96885_1
Subsystem: Entner-Doudoroff shunt

1. trans,trans-Farnesyl-diphosphate:isopentenyl-diphosphate farnesyltranstransferase, EC 2.5.1.29
   Isopentenyldiphosphate + Farnesyldiphosphate => PPi + H+ + Geranylgeranyl diphosphate  (cytosol)
   Genes: QQQ97055_1
Subsystem: geranylgeranyl diphosphate biosynthesis

1. trans,trans-Farnesyl-diphosphate:isopentenyl-diphosphate farnesyltranstransferase, EC 2.5.1.29
   Isopentenyldiphosphate + Farnesyldiphosphate => PPi + H+ + Geranylgeranyl diphosphate  (cytosol)
   Genes: QQQ97055_1
Subsystem: fusicoccin A biosynthesis

1. trans,trans-Farnesyl-diphosphate:isopentenyl-diphosphate farnesyltranstransferase, EC 2.5.1.29
   Isopentenyldiphosphate + Farnesyldiphosphate => PPi + H+ + Geranylgeranyl diphosphate  (cytosol)
   Genes: QQQ97055_1
Subsystem: plaunotol biosynthesis

1. trans,trans-Farnesyl-diphosphate:isopentenyl-diphosphate farnesyltranstransferase, EC 2.5.1.29
   Isopentenyldiphosphate + Farnesyldiphosphate => PPi + H+ + Geranylgeranyl diphosphate  (cytosol)
   Genes: QQQ97055_1
Subsystem: paspaline biosynthesis

1. trans,trans-Farnesyl-diphosphate:isopentenyl-diphosphate farnesyltranstransferase, EC 2.5.1.29
   Isopentenyldiphosphate + Farnesyldiphosphate => PPi + H+ + Geranylgeranyl diphosphate  (cytosol)
   Genes: QQQ97055_1
Subsystem: brassicicene C biosynthesis

1. trans,trans-Farnesyl-diphosphate:isopentenyl-diphosphate farnesyltranstransferase, EC 2.5.1.29
   Isopentenyldiphosphate + Farnesyldiphosphate => PPi + H+ + Geranylgeranyl diphosphate  (cytosol)
   Genes: QQQ97055_1
Subsystem: ophiobolin F biosynthesis

1. N-Acetyl-D-glucosamine 1-phosphate 1,6-phosphomutase, EC 5.4.2.3, 2.7.5.2
   N-Acetyl-D-glucosamine 6-phosphate <=> N-Acetyl-D-glucosamine1-phosphate  (cytosol)
   Genes: QQQ96078_1
Subsystem: chitin derivatives degradation

1. 5,10-Methylenetetrahydrofolate:dUMP C-methyltransferase, EC 2.1.1.45
   5-10-Methylenetetrahydrofolate + dUMP => Dihydrofolate + dTMP  (cytosol)
   Genes: QQQ96960_1
2. TMDSf, EC 2.1.1.45
   5-10-Methylenetetrahydrofolate + dUMP + FMNH2 <=> H+ + FMN + Tetrahydrofolate + dTMP  (cytosol)
   Genes: QQQ96960_1
Subsystem: pyrimidine deoxyribonucleosides salvage

1. Tryptamine:oxygen oxidoreductase(deaminating)(flavin-containing), EC 1.4.3.4, 1.4.3.9
   H2O + O2 + Tryptamine => NH3 + H2O2 + Indoleacetaldehyde  (cytosol)
   Genes: QQQ96473_1
Subsystem: beta-alanine biosynthesis I

1. Tryptamine:oxygen oxidoreductase(deaminating)(flavin-containing), EC 1.4.3.4, 1.4.3.9
   H2O + O2 + Tryptamine => NH3 + H2O2 + Indoleacetaldehyde  (cytosol)
   Genes: QQQ96473_1
Subsystem: N-methyl-Δ1-pyrrolinium cation biosynthesis

1. Ferulate:CoA ligase (AMP-forming), EC 6.2.1.12
   ATP + CoA + Ferulate => PPi + H+ + AMP + Feruloyl-CoA  (cytosol)
   Genes: QQQ95969_1 or QQQ96776_1
Subsystem: ferulate degradation

1. L-Fuculose-1-phosphate lactaldehyde-lyase, EC 4.1.2.17
   L-Fuculose1-phosphate <=> Glycerone-phosphate + L-Lactaldehyde  (cytosol)
   Genes: QQQ96355_1
Subsystem: D-arabinose degradation I

1. L-Fuculose-1-phosphate lactaldehyde-lyase, EC 4.1.2.17
   L-Fuculose1-phosphate <=> Glycerone-phosphate + L-Lactaldehyde  (cytosol)
   Genes: QQQ96355_1
Subsystem: fucose degradation

1. L-Fuculose-1-phosphate lactaldehyde-lyase, EC 4.1.2.17
   L-Fuculose1-phosphate <=> Glycerone-phosphate + L-Lactaldehyde  (cytosol)
   Genes: QQQ96355_1
Subsystem: lactate biosynthesis (archaea)